SRR9205580.asm1 (Gibbons-Lab/2021_microbiome_course_data): Folate Metabolism
Organism: an organism or community that the file does not name
15 reactions and 15 genes.
The model file names no subsystems; reactions are grouped by the subsystem or pathway that their identifiers have in BiGG, VMH, KEGG or MetaCyc, so a group may be only a fragment of its pathway.

1. Alkaline phosphatase  Dihydroneopterin (AKP1), EC 3.1.3.1
   2-Amino-4-hydroxy-6-(erythro-1,2,3-trihydroxypropyl)dihydropteridine triphosphate + 3 H2O -> Dihydroneopterin + 2 H+ + 3 Phosphate  (cytosol)
   Genes: k141_39_112

2. Folate reductase (FOLR2), EC 1.5.1.3
   Folate + Nicotinamide adenine dinucleotide phosphate - reduced + H+ -> 7,8-Dihydrofolate + Nicotinamide adenine dinucleotide phosphate  (cytosol)
   Genes: k141_46_129

3. Formate-tetrahydrofolate ligase (FTHFLi), EC 6.3.4.3
   ATP + Formate + 5,6,7,8-Tetrahydrofolate -> 10-Formyltetrahydrofolate + ADP + Phosphate  (cytosol)
   Genes: k141_46_290

4. Methenyltetrahydrofolate cyclohydrolase (MTHFC), EC 1.5.1.15, 3.5.4.9
   H2O + 5,10-Methenyltetrahydrofolate <-> 10-Formyltetrahydrofolate + H+  (cytosol)
   Genes: k141_34_83 or k141_46_290

5. Glycine Cleavage System (GLYCL), EC 1.4.4.2, 1.8.1.4, 2.1.2.10
   Glycine + Nicotinamide adenine dinucleotide + 5,6,7,8-Tetrahydrofolate -> CO2 + 5,10-Methylenetetrahydrofolate + Nicotinamide adenine dinucleotide - reduced + Ammonium  (cytosol)
   Genes: k141_28_148 or (k141_28_147 and k141_28_148) or (k141_28_147 and k141_28_148 and k141_28_149) or (k141_28_147 and k141_28_148 and k141_34_35) or (k141_28_147 and k141_28_148 and k141_28_149 and k141_34_35)

6. Methylenetetrahydrofolate dehydrogenase (NADP) (MTHFD), EC 1.5.1.5
   5,10-Methylenetetrahydrofolate + Nicotinamide adenine dinucleotide phosphate <-> 5,10-Methenyltetrahydrofolate + Nicotinamide adenine dinucleotide phosphate - reduced  (cytosol)
   Genes: k141_34_83 or k141_46_290

7. Methenyltetrahydrofolate cyclohydrolase (MTHFC_1), EC 1.5.1.15, 3.5.4.9
   H2O + 5,10-Methenyltetrahydrofolate -> 10-Formyltetrahydrofolate + H+  (cytosol)
   Genes: k141_34_83

8. Tetrahydrofolate aminomethyltransferase (THFAT), EC 2.1.2.10
   H2O + 5,10-Methenyltetrahydrofolate -> 5-Formyltetrahydrofolate + H+  (cytosol)
   Genes: k141_28_149 or k141_34_94

9. Aminomethyltransferase (FOMETRi), EC 2.1.2.10
   5-Formyltetrahydrofolate + H+ -> H2O + 5,10-Methenyltetrahydrofolate  (cytosol)
   Genes: k141_28_149

10. 5 formethyltetrahydrofolate cyclo ligase (FTHFCL), EC 6.3.3.2
   5-Formyltetrahydrofolate + ATP -> ADP + 5,10-Methenyltetrahydrofolate + Phosphate  (cytosol)
   Genes: k141_46_386

11. Methylenetetrahydrofolate dehydrogenase  NAD (MTHFD2i), EC 1.5.1.15
   5,10-Methylenetetrahydrofolate + Nicotinamide adenine dinucleotide -> 5,10-Methenyltetrahydrofolate + Nicotinamide adenine dinucleotide - reduced  (cytosol)
   Genes: k141_34_83

12. 5,10-methylenetetrahydrofolate reductase (NADH) (MTHFR2), EC 1.5.1.20
   2 H+ + 5,10-Methylenetetrahydrofolate + Nicotinamide adenine dinucleotide - reduced -> 5-Methyltetrahydrofolate + Nicotinamide adenine dinucleotide  (cytosol)
   Genes: k141_23_17 or k141_28_8

13. 5 10 methylenetetrahydrofolatereductase  NADPH (MTHFR3), EC 1.5.1.20
   2 H+ + 5,10-Methylenetetrahydrofolate + Nicotinamide adenine dinucleotide phosphate - reduced -> 5-Methyltetrahydrofolate + Nicotinamide adenine dinucleotide phosphate  (cytosol)
   Genes: k141_23_17 or k141_28_8 or k141_46_190

14. 2-amino-4-hydroxy-6-hydroxymethyldihydropteridine diphosphokinase (HPPK)
   2 Amino 4 hydroxy 6 hydroxymethyl 7 8 dihydropteridine + ATP -> 2 Amino 4 hydroxy 6 hydroxymethyl 7 8 dihydropteridine diphosphate + AMP + H+  (cytosol)
   Genes: k141_27_75

15. Dihydropteroate synthase (FOLD3), EC 2.5.1.15
   2 Amino 4 hydroxy 6 hydroxymethyl 7 8 dihydropteridine diphosphate + 4-Aminobenzoate -> Dihydropteroate + Diphosphate  (cytosol)
   Genes: k141_25_35

Genes: k141_39_112, k141_25_35, k141_46_129, k141_28_149, k141_46_386, k141_46_290, k141_28_148, k141_28_147, k141_34_35, k141_27_75, k141_34_83, k141_23_17, k141_28_8, k141_46_190, k141_34_94